Fermentations: Mixed acid in Paraburkholderia xenovorans LB400
Subsystem of Burkholderia xenovorans LB400 SEED model (ModelSEED/ProjectNotebooks), a genome-scale metabolic model of Paraburkholderia xenovorans LB400. It holds 3 reactions and 13 genes.

- ATP + Acetate + H+ <=> ADP + Acetylphosphate in the cytosol. ATP:acetate phosphotransferase (EC 2.7.2.1), encoded by (peg.1444) or (peg.4545) or (peg.6816).
- NAD + Ethanol <=> NADH + H+ + Acetaldehyde in the cytosol. Ethanol:NAD+ oxidoreductase (EC 1.1.1.1), encoded by (peg.1530) or (peg.2057) or (peg.3599) or (peg.3836) or (peg.4534) or (peg.4715) or (peg.5313) or (peg.6206) or (peg.917).
- Phosphate + Oxaloacetate + 2 H+ <=> H2O + CO2 + Phosphoenolpyruvate in the cytosol. Orthophosphate:oxaloacetate carboxyl-lyase (phosphorylating) (EC 4.1.1.31), encoded by peg.243.

Genes: peg.1444, peg.4545, peg.6816, peg.1530, peg.2057, peg.3599, peg.3836, peg.4534, peg.4715, peg.5313, peg.6206, peg.917, peg.243